Gut microbiome atlas model msp_0012: Benzoate degradation
Organism: Parabacteroides distasonis (metagenomic species pangenome msp_0012)
5 reactions.
The model file names no subsystems; reactions are grouped by the subsystem or pathway that their identifiers have in BiGG, VMH, KEGG or MetaCyc, so a group may be only a fragment of its pathway.

reaction | equation | compartment | EC | gene rule | PMID
rxn00255: 4-Hydroxy-4-carboxymethyl-2-oxoglutarate pyruvate-lyase | 4-Carboxy-4-hydroxy-2-oxoadipate → Pyruvate + Oxaloacetate | cytosol | 4.1.3.17 | - | -
rxn00004: 4-Hydroxy-4-methyl-2-oxoglutarate pyruvate-lyase | 2 Pyruvate → Parapyruvate | cytosol | 4.1.3.17 | - | -
rxn01896: 2-hydroxymuconic semi-aldehyde | H2O + 2-Hydroxymuconic semialdehyde → Formate + H+ + Oxopent-4-enoate | cytosol | 3.7.1.9 | - | -
rxn02483: 4-Carboxymuconolactone carboxy-lyase | H+ + 4-Carboxymuconolactone ⇌ CO2 + 3-oxoadipate-enol-lactone | cytosol | 4.1.1.44 | - | -
rxn02144: 4-Carboxymethylbut-3-en-4-olide enol-lactonohydrolase | H2O + 3-oxoadipate-enol-lactone → H+ + 3-Oxoadipate | cytosol | 3.1.1.24 | - | -